One subsystem of EMBL GEMs Oceanobacillus jeddahense S5, a genome-scale metabolic model of Oceanobacillus jeddahense S5: 7 reactions and 2 genes.
The model file names no subsystems; reactions are grouped by the subsystem or pathway that their identifiers have in BiGG, VMH, KEGG or MetaCyc, so a group may be only a fragment of its pathway.

- Allantoin + H2O => Allantoate + H+ in the cytosol. Allantoinase (EC 3.5.2.5), encoded by WP_040983962.1.
- Menaquinol 8 [cytosol] + Nitrate [periplasm] => Menaquinone 8 [cytosol] + H2O [periplasm] + Nitrite [periplasm]. Nitrate reductase (Menaquinol-8) (periplasm) (EC 1.7.99.4), no gene assigned.
- 3 Ubiquinol-8 [cytosol] + 2 H+ [periplasm] + Nitrite [periplasm] => 3 Ubiquinone-8 [cytosol] + 2 H2O [periplasm] + Ammonium [periplasm]. Nitrite Reductase (Ubiquinole-8, periplasm), no gene assigned.
- 3 Menaquinol 8 [cytosol] + 2 H+ [periplasm] + Nitrite [periplasm] => 3 Menaquinone 8 [cytosol] + 2 H2O [periplasm] + Ammonium [periplasm]. Nitrite Reductase (Menaquinole-8, periplasm), no gene assigned.
- NADH + 2 Nitric oxide + 2 O2 => H+ + NAD+ + 2 Nitrate in the cytosol. Nitric oxide dioxygenase (EC 1.14.12.17), encoded by WP_040979522.1.
- NADPH + 2 Nitric oxide + 2 O2 => H+ + NADP+ + 2 Nitrate in the cytosol. Nitric oxide dioxygenase (EC 1.14.12.17), encoded by WP_040979522.1.
- Oxalureate + Phosphate => Carbamoyl phosphate + Oxamate in the cytosol. Oxamate transcarbamoylase (EC 2.1.3.5), no gene assigned.

Subsystem: Nitrogen metabolism